A KEGG organism pathway
Organism: Thermotoga maritima MSB8 (Prokaryotes > Bacteria > Thermotogota > Thermotoga)
Derived from the reference map by orthology, which does not show that the pathway is active here.

Reaction sequence 1 (genes listed for only part of it):
1) IMP => Xanthosine 5'-phosphate. IMP + NAD+ + H2O <=> Xanthosine 5'-phosphate + NADH + H+ (R01130, EC 1.1.1.205). Catalysed by IMP dehydrogenase: TM1347.
2) Xanthosine 5'-phosphate => GMP. ATP + Xanthosine 5'-phosphate + Ammonia <=> AMP + Diphosphate + GMP (R01230, EC 6.3.5.2). Catalysed by GMP synthase (glutamine-hydrolysing): TM1820. Alternatively: ATP + Xanthosine 5'-phosphate + L-Glutamine + H2O <=> AMP + Diphosphate + GMP + L-Glutamate (R01231, EC 6.3.5.2). Catalysed by GMP synthase (glutamine-hydrolysing): TM1820.
3) GMP <=> GDP. ATP + GMP <=> ADP + GDP (R00332, EC 2.7.4.8). Catalysed by guanylate kinase: TM1689.
4) GDP <=> GTP. Reaction R00330. No gene is listed for this step.

Reaction sequence 2 (genes listed for only part of it):
1) IMP => N6-(1,2-Dicarboxyethyl)-AMP. GTP + IMP + L-Aspartate <=> GDP + Orthophosphate + N6-(1,2-Dicarboxyethyl)-AMP (R01135, EC 6.3.4.4). Catalysed by adenylosuccinate synthase: TM1096.
2) N6-(1,2-Dicarboxyethyl)-AMP => AMP. N6-(1,2-Dicarboxyethyl)-AMP <=> Fumarate + AMP (R01083, EC 4.3.2.2). Catalysed by adenylosuccinate lyase: TM1095.
3) AMP <=> ADP. ATP + AMP <=> 2 ADP (R00127, EC 2.7.4.3). Catalysed by adenylate kinase: TM1479.
4) ADP <=> ATP. Reaction R00331. No gene is listed for this step.

Reaction sequence 3 (genes listed for only part of it):
1) UMP <=> UDP. ATP + UMP <=> ADP + UDP (R00158, EC 2.7.4.22). Catalysed by uridylate kinase: TM1604.
2) UDP <=> UTP. Reaction R00156. No gene is listed for this step.
3) UTP => CTP. ATP + UTP + Ammonia <=> ADP + Orthophosphate + CTP (R00571, EC 6.3.4.2). Catalysed by CTP synthase: TM0803. Alternatively: ATP + UTP + L-Glutamine + H2O <=> ADP + Orthophosphate + CTP + L-Glutamate (R00573, EC 6.3.4.2). Catalysed by CTP synthase: TM0803.
4) CTP <=> CDP. Reaction R00570. No gene is listed for this step.

Reaction sequence 4 (genes listed for only part of it):
1) GMP => Guanosine. GMP + H2O <=> Guanosine + Orthophosphate (R01227, EC 3.1.3.5). Catalysed by 5'/3'-nucleotidase: TM1662; 5'-nucleotidase / UDP-sugar diphosphatase: TM1878.
2) Guanosine <=> Guanine. Guanosine + Orthophosphate <=> Guanine + alpha-D-Ribose 1-phosphate (R02147, EC 2.4.2.1). Catalysed by purine-nucleoside phosphorylase: TM1596, TM1737.
3) Guanine => Xanthine. Reaction R01676. No gene is listed for this step.
4) Xanthine => Urate. Reaction R02103 or R02107. No gene is listed for this step.

Further reactions:
  ADP => dADP. dADP + Thioredoxin disulfide + H2O <=> Thioredoxin + ADP (R02017, EC 1.17.4.1). Catalysed by ribonucleoside-diphosphate reductase alpha chain: TM0118.
  GDP => dGDP. dGDP + Thioredoxin disulfide + H2O <=> GDP + Thioredoxin (R02019, EC 1.17.4.1). Catalysed by ribonucleoside-diphosphate reductase alpha chain: TM0118.
  CDP => dCDP. dCDP + Thioredoxin disulfide + H2O <=> Thioredoxin + CDP (R02024, EC 1.17.4.1). Catalysed by ribonucleoside-diphosphate reductase alpha chain: TM0118.
  UDP <=> dUDP. dUDP + Thioredoxin disulfide + H2O <=> Thioredoxin + UDP (R02018, EC 1.17.4.1). Catalysed by ribonucleoside-diphosphate reductase alpha chain: TM0118.
  dUMP => dTMP. 5,10-Methylenetetrahydrofolate + dUMP + NADPH + H+ <=> Tetrahydrofolate + dTMP + NADP+ (R06613, EC 2.1.1.148). Catalysed by thymidylate synthase (FAD): TM0449.
  dTMP => dTDP. ATP + dTMP <=> ADP + dTDP (R02094, EC 2.7.4.9). Catalysed by dTMP kinase: TM1099.
  IMP => Inosine. IMP + H2O <=> Inosine + Orthophosphate (R01126, EC 3.1.3.5). Catalysed by 5'/3'-nucleotidase: TM1662; 5'-nucleotidase / UDP-sugar diphosphatase: TM1878.
  AMP => Adenosine. AMP + H2O <=> Adenosine + Orthophosphate (R00183, EC 3.1.3.5). Catalysed by 5'/3'-nucleotidase: TM1662; 5'-nucleotidase / UDP-sugar diphosphatase: TM1878.
  Inosine <=> Hypoxanthine. Inosine + Orthophosphate <=> Hypoxanthine + alpha-D-Ribose 1-phosphate (R01863, EC 2.4.2.1). Catalysed by purine-nucleoside phosphorylase: TM1596, TM1737.
  Adenine <=> AMP. AMP + Diphosphate <=> Adenine + 5-Phospho-alpha-D-ribose 1-diphosphate (R00190, EC 2.4.2.7). Catalysed by adenine phosphoribosyltransferase: TM1384.
  Hypoxanthine => IMP. IMP + Diphosphate <=> Hypoxanthine + 5-Phospho-alpha-D-ribose 1-diphosphate (R01132, EC 2.4.2.8). Catalysed by hypoxanthine phosphoribosyltransferase: TM0206.
  dGMP => Deoxyguanosine. dGMP + H2O <=> Deoxyguanosine + Orthophosphate (R01968, EC 3.1.3.5). Catalysed by 5'/3'-nucleotidase: TM1662; 5'-nucleotidase / UDP-sugar diphosphatase: TM1878.
  Deoxyguanosine <=> Guanine. Deoxyguanosine + Orthophosphate <=> Guanine + 2-Deoxy-D-ribose 1-phosphate (R01969, EC 2.4.2.1). Catalysed by purine-nucleoside phosphorylase: TM1596, TM1737.
  Guanine => GMP. GMP + Diphosphate <=> Guanine + 5-Phospho-alpha-D-ribose 1-diphosphate (R01229, EC 2.4.2.8). Catalysed by hypoxanthine phosphoribosyltransferase: TM0206.
  dGMP <=> dGDP. ATP + dGMP <=> ADP + dGDP (R02090, EC 2.7.4.8). Catalysed by guanylate kinase: TM1689.
  Uracil => UMP. UMP + Diphosphate <=> Uracil + 5-Phospho-alpha-D-ribose 1-diphosphate (R00966, EC 2.4.2.9). Catalysed by uracil phosphoribosyltransferase: TM0721.
  UMP => Uridine. UMP + H2O <=> Uridine + Orthophosphate (R00963, EC 3.1.3.5). Catalysed by 5'/3'-nucleotidase: TM1662; 5'-nucleotidase / UDP-sugar diphosphatase: TM1878.
  Uridine => UMP. ATP + Uridine <=> ADP + UMP (R00964, EC 2.7.1.48). Catalysed by uridine kinase: TM0751.
  Uridine => UMP. GTP + Uridine <=> GDP + UMP (R00968, EC 2.7.1.48). Catalysed by uridine kinase: TM0751.
  Uridine <=> Uracil. Uridine + Orthophosphate <=> Uracil + alpha-D-Ribose 1-phosphate (R01876, EC 2.4.2.2). Catalysed by pyrimidine-nucleoside phosphorylase: TM1653.
  CMP => Cytidine. CMP + H2O <=> Cytidine + Orthophosphate (R00511, EC 3.1.3.5). Catalysed by 5'/3'-nucleotidase: TM1662; 5'-nucleotidase / UDP-sugar diphosphatase: TM1878.
  Cytidine => CMP. ATP + Cytidine <=> ADP + CMP (R00513, EC 2.7.1.48). Catalysed by uridine kinase: TM0751.
  CMP <=> CDP. ATP + CMP <=> ADP + CDP (R00512, EC 2.7.4.25). Catalysed by CMP/dCMP kinase: TM1443.
  Cytidine => CMP. GTP + Cytidine <=> GDP + CMP (R00517, EC 2.7.1.48). Catalysed by uridine kinase: TM0751.
  Cytidine => Uridine. Cytidine + H2O <=> Uridine + Ammonia (R01878, EC 3.5.4.5). Catalysed by cytidine deaminase: TM0846.
  Cytidine <=> Cytosine. Cytidine + Orthophosphate <=> Cytosine + alpha-D-Ribose 1-phosphate (R02296, EC 2.4.2.2). Catalysed by pyrimidine-nucleoside phosphorylase: TM1653.
  dCMP => dUMP. dCMP + H2O <=> dUMP + Ammonia (R01663, EC 3.5.4.12). Catalysed by dCMP deaminase: TM0404.
  dUMP => dUDP. ATP + dUMP <=> ADP + dUDP (R02098, EC 2.7.4.9). Catalysed by dTMP kinase: TM1099.
  dUMP => Deoxyuridine. dUMP + H2O <=> Deoxyuridine + Orthophosphate (R02102, EC 3.1.3.5). Catalysed by 5'/3'-nucleotidase: TM1662; 5'-nucleotidase / UDP-sugar diphosphatase: TM1878.
  Deoxyuridine => dUMP. ATP + Deoxyuridine <=> ADP + dUMP (R02099, EC 2.7.1.21). Catalysed by thymidine kinase: TM0401.
  dCMP => Deoxycytidine. dCMP + H2O <=> Deoxycytidine + Orthophosphate (R01664, EC 3.1.3.5). Catalysed by 5'/3'-nucleotidase: TM1662; 5'-nucleotidase / UDP-sugar diphosphatase: TM1878.
  dCMP <=> dCDP. ATP + dCMP <=> ADP + dCDP (R01665, EC 2.7.4.25). Catalysed by CMP/dCMP kinase: TM1443.
  Deoxycytidine => Deoxyuridine. Deoxycytidine + H2O <=> Deoxyuridine + Ammonia (R02485, EC 3.5.4.5). Catalysed by cytidine deaminase: TM0846.
  dTMP => Thymidine. dTMP + H2O <=> Thymidine + Orthophosphate (R01569, EC 3.1.3.5). Catalysed by 5'/3'-nucleotidase: TM1662; 5'-nucleotidase / UDP-sugar diphosphatase: TM1878.
  Thymidine => dTMP. ATP + Thymidine <=> ADP + dTMP (R01567, EC 2.7.1.21). Catalysed by thymidine kinase: TM0401.
  Thymidine <=> Thymine. Thymidine + Orthophosphate <=> Thymine + 2-Deoxy-D-ribose 1-phosphate (R01570, EC 2.4.2.2). Catalysed by pyrimidine-nucleoside phosphorylase: TM1653.
  dTTP => dTMP. dTTP + H2O <=> dTMP + Diphosphate (R11323, EC 3.6.1.9, 3.6.1.-). Catalysed by nucleoside triphosphate diphosphatase: TM0913; nucleoside triphosphate pyrophosphatase: TM1556.
  Adenosine <=> Adenine. Adenosine + Orthophosphate <=> Adenine + alpha-D-Ribose 1-phosphate (R01561, EC 2.4.2.1). Catalysed by purine-nucleoside phosphorylase: TM1596, TM1737.
  Xanthine => Xanthosine 5'-phosphate. Xanthosine 5'-phosphate + Diphosphate <=> Xanthine + 5-Phospho-alpha-D-ribose 1-diphosphate (R02142, EC 2.4.2.8). Catalysed by hypoxanthine phosphoribosyltransferase: TM0206.
  Xanthosine 5'-phosphate => Xanthosine. Xanthosine 5'-phosphate + H2O <=> Xanthosine + Orthophosphate (R02719, EC 3.1.3.5). Catalysed by 5'/3'-nucleotidase: TM1662; 5'-nucleotidase / UDP-sugar diphosphatase: TM1878.
  Xanthosine <=> Xanthine. Xanthosine + Orthophosphate <=> Xanthine + alpha-D-Ribose 1-phosphate (R02297, EC 2.4.2.1). Catalysed by purine-nucleoside phosphorylase: TM1596, TM1737.
  ATP => ADP. ATP + H2O <=> ADP + Orthophosphate (R00086, EC 3.6.1.15). Catalysed by nucleoside-triphosphatase: TM0036.
  ATP => AMP. ATP + H2O <=> AMP + Diphosphate (R00087, EC 3.6.1.9). Catalysed by nucleoside triphosphate diphosphatase: TM0913.
  ATP => dATP. ATP + Formate <=> dATP + CO2 + H2O (R11634, EC 1.1.98.6). Catalysed by ribonucleoside-triphosphate reductase (formate): TM0385.
  GTP => GMP. GTP + H2O <=> GMP + Diphosphate (R00426, EC 3.6.1.9). Catalysed by nucleoside triphosphate diphosphatase: TM0913.
  GTP => dGTP. GTP + Formate <=> dGTP + CO2 + H2O (R11633, EC 1.1.98.6). Catalysed by ribonucleoside-triphosphate reductase (formate): TM0385.
  UTP => UMP. UTP + H2O <=> UMP + Diphosphate (R00662, EC 3.6.1.9, 3.6.1.-). Catalysed by nucleoside triphosphate diphosphatase: TM0913; nucleoside triphosphate pyrophosphatase: TM1556.
  UTP => dUTP. UTP + Formate <=> dUTP + CO2 + H2O (R11635, EC 1.1.98.6). Catalysed by ribonucleoside-triphosphate reductase (formate): TM0385.
  CTP => CMP. CTP + H2O <=> CMP + Diphosphate (R00515, EC 3.6.1.9, 3.6.1.-). Catalysed by nucleoside triphosphate diphosphatase: TM0913; nucleoside triphosphate pyrophosphatase: TM1556.
  CTP => dCTP. CTP + Formate <=> dCTP + CO2 + H2O (R11636, EC 1.1.98.6). Catalysed by ribonucleoside-triphosphate reductase (formate): TM0385.
  XTP => Xanthosine 5'-phosphate. XTP + H2O <=> Xanthosine 5'-phosphate + Diphosphate (R02720, EC 3.6.1.66). Catalysed by XTP/dITP diphosphohydrolase: TM0159.
  dITP => 2'-Deoxyinosine 5'-phosphate. dITP + H2O <=> 2'-Deoxyinosine 5'-phosphate + Diphosphate (R03531, EC 3.6.1.66). Catalysed by XTP/dITP diphosphohydrolase: TM0159.
  2'-Deoxyinosine 5'-phosphate => Deoxyinosine. 2'-Deoxyinosine 5'-phosphate + H2O <=> Deoxyinosine + Orthophosphate (R12958, EC 3.1.3.5). Catalysed by 5'/3'-nucleotidase: TM1662; 5'-nucleotidase / UDP-sugar diphosphatase: TM1878.
  Deoxyinosine <=> Hypoxanthine. Deoxyinosine + Orthophosphate <=> Hypoxanthine + 2-Deoxy-D-ribose 1-phosphate (R02748, EC 2.4.2.1). Catalysed by purine-nucleoside phosphorylase: TM1596, TM1737.
  dAMP <=> dADP. ATP + dAMP <=> ADP + dADP (R01547, EC 2.7.4.3). Catalysed by adenylate kinase: TM1479.
  dAMP => Deoxyadenosine. dAMP + H2O <=> Deoxyadenosine + Orthophosphate (R02088, EC 3.1.3.5). Catalysed by 5'/3'-nucleotidase: TM1662; 5'-nucleotidase / UDP-sugar diphosphatase: TM1878.
  Deoxyadenosine <=> Adenine. Deoxyadenosine + Orthophosphate <=> Adenine + 2-Deoxy-D-ribose 1-phosphate (R02557, EC 2.4.2.1). Catalysed by purine-nucleoside phosphorylase: TM1596, TM1737.

The pathway described above: Nucleotide metabolism - Thermotoga maritima MSB8
KEGG pathway tma01232
Class: Pathway map
